Starch and sucrose metabolism in Gardnerella vaginalis 5-1
Subsystem of 682148.3 (emmamglass/Gardnerella_Pangenome), a genome-scale metabolic model of Gardnerella vaginalis 5-1. It holds 15 reactions and 19 genes.
The model file names no subsystems; reactions are grouped by the subsystem or pathway that their identifiers have in BiGG, VMH, KEGG or MetaCyc, so a group may be only a fragment of its pathway.
Gene identifiers with a prefix, such as hol:HORIV_58920, appear to be sequence matches in KEGG and can belong to other species.

reaction | equation | compartment | EC | gene rule | PMID
D-xylose xylohydrolase | H2O -> beta-D-Xylose | cytosol | 3.2.1.37 | hol:HORIV_58920 | -
maltose glucohydrolase | Maltose + H2O <-> 2 ALPHA-D-GLUCOSE | cytosol | 3.2.1.20 | gwc:GWCH70_0704 | -
R06088 | H2O + Sucrose <-> FRUCTOSE + ALPHA-D-GLUCOSE | cytosol | 3.2.1.20, 3.2.1.26, 3.2.1.48 | gwc:GWCH70_0704 | -
Isomaltose 6-alpha-D-glucanohydrolase | Brachiose + H2O <-> beta-D-Glucose + ALPHA-D-GLUCOSE | cytosol | 3.2.1.10 | gva:HMPREF0424_1332 | -
Cellobiose Glucohydrolase | CELB + H2O <-> 2 beta-D-Glucose | cytosol | 3.2.1.21 | now:GBF35_11770 or noa:BKM31_32915 | -
Hexokinase | ATP + FRUCTOSE <-> ADP + H+ + 6-O-phosphonato-beta-D-fructofuranose | cytosol | 2.7.1.1, 2.7.1.4 | gva:HMPREF0424_0462 | -
D-Glucoside glucohydrolase | D-Glucoside + H2O <-> D-Glucose + ROH | cytosol | 3.2.1.21 | now:GBF35_11770 or noa:BKM31_32915 | -
Glycoside Hydrolase Family 77 Protein, Located In Cytosol | Maltose <-> D-Glucose + Amylose | cytosol | 2.4.1.25 | gva:HMPREF0424_0251 or gva:HMPREF0424_1299 | -
1,4-alpha-D-Glucan:orthophosphate alpha-D-glucosyltransferase | Glucose-1-phosphate + Amylose <-> Starch + Phosphate | cytosol | 2.4.1.1 | gva:HMPREF0424_1298 or gva:HMPREF0424_0610 or gvg:HMPREF0421_21227 or gva:HMPREF0424_0023 or gva:HMPREF0424_0251 or gva:HMPREF0424_1299 | -
R09995 | H2O + Starch <-> TRHL | cytosol | - | gva:HMPREF0424_0619 | -
Maltose alpha-D-glucosylmutase | Maltose <-> TRHL | cytosol | 5.4.99.16 | gva:HMPREF0424_1294 | -
1,4-alpha-D-glucan glucohydrolase | H2O -> beta-D-Glucose | cytosol | 3.2.1.21, 3.2.1.3 | now:GBF35_11770 or noa:BKM31_32915 | -
Cyclomaltodextrin dextrin-hydrolase (decyclizing) | Cyclomaltodextrin + H2O <-> Maltodextrin | cytosol | 3.2.1.54 | gva:HMPREF0424_1313 | -
UDP-glucose:glycogen 4-alpha-D-glucosyltransferase | UDP -> UDP-glucose | cytosol | 2.4.1.11, 2.4.1.12, 2.4.1.168 | nov:TQ38_001170 or nib:GU926_04155 | -
beta-D-Glucose 1-phosphate 1,6-phosphomutase | beta-D-Glucose 1-phosphate <-> beta-D-Glucose 6-phosphate | cytosol | 5.4.2.6 | osp:Odosp_1467 or ten:LPB136_00685 | -